AGORA2 Escherichia coli O32 H37 str P4: Heme synthesis
Organism: Escherichia coli O32 H37 str P4
9 reactions and 8 genes.

1. Ferrochelatase, Cytosol (FCLTc)
   Fe2+ + Protoporphyrin → 2 H+ + Protoheme  (cytosol)
   Genes: UWO_RS08455
   MetaNetX MNXR70157

2. Heme O synthase (HEMEOS), EC 2.5.1.-
   Farnesyl diphosphate + H2O + Protoheme → Heme O + Diphosphate  (cytosol)
   Genes: UWO_RS08220
   MetaNetX MNXR83103

3. glutamate-1-semialdehyde aminotransferase (G1SAT), EC 5.4.3.8
   L-Glutamate 1-semialdehyde ⇌ 5-Amino-4-oxopentanoate  (cytosol)
   Genes: UWO_RS02920
   MetaNetX MNXR2422

4. Porphobilinogen Synthase (PPBNGS), EC 4.2.1.24
   2 5-Amino-4-oxopentanoate → 2 H2O + H+ + Porphobilinogen  (cytosol)
   Genes: UWO_RS07945
   Rhea 24067; KEGG R00036; MetaNetX MNXR103095

5. Hydroxymethylbilane Synthase (HMBS), EC 2.5.1.61, 4.3.1.8
   H2O + 4 Porphobilinogen → Hydroxymethylbilane + 4 Ammonium  (cytosol)
   Genes: UWO_RS05590
   Rhea 13188; KEGG R00084; MetaNetX MNXR100658

6. Uroporphyrinogen-Iii Synthase (UPP3S), EC 4.2.1.75
   Hydroxymethylbilane → H2O + Uroporphyrinogen III  (cytosol)
   Genes: UWO_RS05595
   KEGG R03165; MetaNetX MNXR105139

7. Uroporphyrinogen Decarboxylase (Uroporphyrinogen Iii) (UPPDC1), EC 4.1.1.37
   4 H+ + Uroporphyrinogen III → 4 CO2 + Coproporphyrinogen III  (cytosol)
   Genes: UWO_RS01060
   KEGG R03197; MetaNetX MNXR105140

8. Coproporphyrinogen Oxidase (O2 Required) (CPPPGO), EC 1.3.3.3
   Coproporphyrinogen III + 2 H+ + O2 → 2 CO2 + 2 H2O + Protoporphyrinogen IX  (cytosol)
   Genes: UWO_RS16335
   Rhea 18260; KEGG R03220; MetaNetX MNXR96880

9. uroporphyrinogen decarboxylase (uroporphyrinogen I) (UPPDC2b), EC 4.1.1.37
   UroporphyrinogenI + 4 H+ → 4 CO2 + Coproporphyrinogen I  (cytosol)
   Genes: UWO_RS01060
   MetaNetX MNXR5289

Genes: UWO_RS16335, UWO_RS08455, UWO_RS02920, UWO_RS08220, UWO_RS05590, UWO_RS07945, UWO_RS05595, UWO_RS01060